One subsystem of Model Exported from COBRA Toolbox (ashi198/GSMM_internship), a genome-scale metabolic model of an organism or community that the file does not name: 5 reactions and 5 genes.
The model file names no subsystems; reactions are grouped by the subsystem or pathway that their identifiers have in BiGG, VMH, KEGG or MetaCyc, so a group may be only a fragment of its pathway.

- L-Alanine <-> D-Alanine in the unknownCompartment1. alanine racemase, encoded by COBRAProtein553 or COBRAProtein566. Included by getKEGGModelForOrganism (using HMMs)
- 2-Oxoglutarate + D-Alanine <-> Pyruvate + D-Glutamate in the unknownCompartment1. D-Alanine:2-oxoglutarate aminotransferase, encoded by COBRAProtein280. Included by getKEGGModelForOrganism (using HMMs)
- Pyruvate + D-Amino acid <-> D-Alanine + 2-Oxo acid in the unknownCompartment1. D-alanine:2-oxo acid aminotransferase, encoded by COBRAProtein280. Included by getKEGGModelForOrganism (using HMMs)
- ATP + 2 D-Alanine <-> ADP + Orthophosphate + D-Alanyl-D-alanine in the unknownCompartment1. D-alanine:D-alanine ligase (ADP-forming), encoded by COBRAProtein626. Included by getKEGGModelForOrganism (using HMMs)
- ATP + D-Alanine + Poly(ribitol phosphate) <-> Diphosphate + AMP + O-D-Alanyl-poly(ribitol phosphate) in the unknownCompartment1. D-Alanine:poly(ribitol phosphate) ligase (AMP-forming), encoded by COBRAProtein613. Included by getKEGGModelForOrganism (using HMMs)

Subsystem: D-Alanine metabolism